Cardiolipin Biosynthesis CL(i-14:0/a-21:0/i-21:0/22:0) (SMP0425343)

Organism: Mus musculus
Category: Metabolite Pathway / Metabolic

Description
Cardiolipin (CL) is an important component of the inner mitochondrial membrane where it constitutes about 20% of the total lipid composition. It is essential for the optimal function of numerous enzymes that are involved in mitochondrial energy metabolism (Wikipedia). Cardiolipin biosynthesis occurs mainly in the mitochondria, but there also exists an alternative synthesis route for CDP-diacylglycerol that takes place in the endoplasmic reticulum. This second route may supplement this pathway. All membrane-localized enzymes are coloured dark green in the image. First, dihydroxyacetone phosphate (or glycerone phosphate) from glycolysis is used by the cytosolic enzyme glycerol-3-phosphate dehydrogenase [NAD(+)] to synthesize sn-glycerol 3-phosphate. Second, the mitochondrial outer membrane enzyme glycerol-3-phosphate acyltransferase esterifies an acyl-group to the sn-1 position of sn-glycerol 3-phosphate to form 1-acyl-sn-glycerol 3-phosphate (lysophosphatidic acid or LPA). Third, the enzyme 1-acyl-sn-glycerol-3-phosphate acyltransferase converts LPA into phosphatidic acid (PA or 1,2-diacyl-sn-glycerol 3-phosphate) by esterifying an acyl-group to the sn-2 position of the glycerol backbone. PA is then transferred to the inner mitochondrial membrane to continue cardiolipin synthesis. Fourth, magnesium-dependent phosphatidate cytidylyltransferase catalyzes the conversion of PA into CDP-diacylglycerol. Fifth, CDP-diacylglycerol--glycerol-3-phosphate 3-phosphatidyltransferase synthesizes phosphatidylglycerophosphate (PGP). Sixth, phosphatidylglycerophosphatase and protein-tyrosine phosphatase dephosphorylates PGP to form phosphatidylglycerol (PG). Last, cardiolipin synthase catalyzes the synthesis of cardiolipin by transferring a phosphatidyl group from a second CDP-diacylglycerol to PG. It requires a divalent metal cation cofactor.

Proteins
Glycerol-3-phosphate dehydrogenase [NAD(+)], cytoplasmic (Gpd1, P13707); Glycerol-3-phosphate dehydrogenase [NAD(+)], cytoplasmic (Gpd1, Q5DTS5); 1-Acyl-sn-glycerol-3-phosphate acyltransferase epsilon (Agpat5, Q9D1E8); 1-acyl-sn-glycerol-3-phosphate acyltransferase epsilon (Agpat5, Q8CGN6); Phosphatidate cytidylyltransferase 2 (Cds2, Q99L43); Phosphatidate cytidylyltransferase 2 (Cds2, Q6NSU1); CDP-diacylglycerol--glycerol-3-phosphate 3-phosphatidyltransferase, mitochondrial (Pgs1, Q8BHF7); CDP-diacylglycerol--glycerol-3-phosphate 3-phosphatidyltransferase, mitochondrial (Pgs1, Q8R4R7); Phosphatidylglycerophosphatase and protein-tyrosine phosphatase 1 (Ptpmt1, Q66GT5); Phosphatidylglycerophosphatase and protein-tyrosine phosphatase 1 (Ptpmt1, Q9D622); Glycerol-3-phosphate acyltransferase; Cardiolipin synthase

Genes in the diagram
Gpam, Crls1

Metabolites
Anteisoheneicosanoyl-CoA; CDP-DG(i-14:0/a-21:0); Coenzyme A; Cytidine monophosphate; Cytidine triphosphate; Dihydroxyacetone phosphate; Glycerol 3-phosphate; Hydrogen Ion; Isotetradecanoyl-CoA; LysoPA(i-14:0/0:0); NAD; NADH; PG(16:0/16:0); Phosphate; Pyrophosphate; Water

Reactions among these elements
1. Dihydroxyacetone phosphate + NADH => Glycerol 3-phosphate + NAD; catalysed by Glycerol-3-phosphate dehydrogenase [NAD(+)], cytoplasmic (Gpd1)
2. Isotetradecanoyl-CoA + Glycerol 3-phosphate => Coenzyme A + LysoPA(i-14:0/0:0); catalysed by Glycerol-3-phosphate acyltransferase

References
PMID 3027100, PMID 3755721, PMID 3015943, PMID 1721057, PMID 16682971, PMID 16141072